guanosine deoxyribonucleotides de novo biosynthesis I in an organism or community that the file does not name
Subsystem of GCA_030296915.1 (dienerlab/2026_strain_course), a genome-scale metabolic model of an organism or community that the file does not name. It holds 12 reactions and 1 gene.

1. ATP:2'-deoxy-5-hydroxymethylcytidine-5'-diphosphate phosphotransferase, EC 2.7.4.6
   ATP + 2'-Deoxy-5-hydroxymethylcytidine-5'-diphosphate <-> ADP + 2'-Deoxy-5-hydroxymethylcytidine-5'-triphosphate  (cytosol)
   Genes: AP028031_1_2343

2. ATP:UDP phosphotransferase, EC 2.7.4.6
   ATP + UDP <-> ADP + UTP  (cytosol)
   Genes: AP028031_1_2343

3. ATP:GDP phosphotransferase, EC 2.7.4.6
   ATP + GDP <-> ADP + GTP  (cytosol)
   Genes: AP028031_1_2343

4. ATP:nucleoside-diphosphate phosphotransferase, EC 2.7.4.6
   ATP + NDP <-> ADP + NTP  (cytosol)
   Genes: AP028031_1_2343

5. ATP:CDP phosphotransferase, EC 2.7.4.6
   ATP + CDP <-> ADP + CTP  (cytosol)
   Genes: AP028031_1_2343

6. ATP:IDP phosphotransferase, EC 2.7.4.6
   ATP + IDP <-> ADP + ITP  (cytosol)
   Genes: AP028031_1_2343

7. ATP:dADP phosphotransferase, EC 2.7.4.6
   ATP + dADP <-> ADP + dATP  (cytosol)
   Genes: AP028031_1_2343

8. ATP:dGDP phosphotransferase, EC 2.7.4.6
   ATP + dGDP <-> ADP + dGTP  (cytosol)
   Genes: AP028031_1_2343

9. ATP:dTDP phosphotransferase, EC 2.7.4.6
   ATP + dTDP <-> ADP + TTP  (cytosol)
   Genes: AP028031_1_2343

10. ATP:dCDP phosphotransferase, EC 2.7.4.6
   ATP + dCDP <-> ADP + dCTP  (cytosol)
   Genes: AP028031_1_2343

11. ATP:dUDP phosphotransferase, EC 2.7.4.6
   ATP + dUDP <-> ADP + dUTP  (cytosol)
   Genes: AP028031_1_2343

12. ATP:dIDP phosphotransferase, EC 2.7.4.6
   ATP + dIDP <-> ADP + dITP  (cytosol)
   Genes: AP028031_1_2343